Glycolysis / Gluconeogenesis in Enterococcus faecium (strain Aus0004)
Subsystem of Path2Models BMID000000141712, a genome-scale metabolic model of Enterococcus faecium (strain Aus0004). It holds 41 reactions and 45 genes.
The model assigns no subsystems; reactions are grouped by the KEGG pathway of their KEGG reaction, so a group may be only a fragment of its pathway. Arrows are two-way because the pipeline did not curate directions.

reaction | equation | compartment | EC | gene rule | PMID
MNXR2184_i: D-fructose-1,6-bisphosphate D-glyceraldehyde-3-phosphate-lyase (glycerone-phosphate-forming) | D-fructofuranose 1,6-bisphosphate(4-) ⇌ D-glyceraldehyde 3-phosphate + glycerone phosphate | intracellular | 4.1.2.13 | EFAU004_00358 or EFAU004_00695 or EFAU004_00701 | -
MNXR2549_i: D-glyceraldehyde-3-phosphate:NAD+ oxidoreductase (phosphorylating) | H(+) + NADH(2-) + 3-phosphonato-D-glyceroyl phosphate(4-) ⇌ D-glyceraldehyde 3-phosphate + NAD(+) + phosphate | intracellular | 1.2.1.12, 1.2.1.13, 1.2.1.59 | EFAU004_01020 or EFAU004_02076 | -
MNXR5115_i: D-glyceraldehyde-3-phosphate aldose-ketose-isomerase | glycerone phosphate ⇌ D-glyceraldehyde 3-phosphate | intracellular | 5.3.1.1 | EFAU004_02074 | -
MNXR2550_i: D-glyceraldehyde-3-phosphate:NADP+ oxidoreductase (phosphorylating) | H(+) + 3-phosphonato-D-glyceroyl phosphate(4-) + NADPH ⇌ NADP(+) + D-glyceraldehyde 3-phosphate + phosphate | intracellular | 1.2.1.13, 1.2.1.59 | EFAU004_01020 or EFAU004_02076 | -
MNXR649_i: Ethanol:NADP+ oxidoreductase | H(+) + NADPH + acetaldehyde ⇌ ethanol + NADP(+) | intracellular | 1.1.1.1, 1.1.1.184, 1.1.1.191, 1.1.1.2, 1.1.1.21, 1.1.1.215, 1.1.1.263, 1.1.1.265, 1.1.1.283, 1.1.1.71, 1.1.1.72, 1.1.1.79, 1.1.1.91 | EFAU004_00239 or EFAU004_00331 | -
MNXR648_i: ethanol:NAD+ oxidoreductase | H(+) + NADH(2-) + acetaldehyde ⇌ ethanol + NAD(+) | intracellular | 1.1.1.1, 1.1.1.6, 1.1.1.71, 1.1.1.78 | EFAU004_00239 or EFAU004_00331 | -
MNXR59803_i: ethanol:cytochrome c oxidoreductase | 2 H(+) + 2 ferrocytochrome c + acetaldehyde ⇌ 2 ferricytochrome c + ethanol | intracellular | 1.1.2.8 | EFAU004_00239 or EFAU004_00331 | -
MNXR61040_i: ethanol:cytochrome c oxidoreductase | 2 H(+) + 2 a reduced cytochrome cL + acetaldehyde ⇌ ethanol + 2 Cytochrome cL | intracellular | 1.1.2.7 | EFAU004_00239 or EFAU004_00331 | -
MNXR3215_i: (S)-Lactate:NAD+ oxidoreductase | H(+) + NADH(2-) + pyruvate ⇌ (S)-lactate + NAD(+) | intracellular | 1.1.1.27 | EFAU004_00945 or EFAU004_02608 | -
MNXR60456_i: enzyme N6-(dihydrolipoyl)lysine:NAD+ oxidoreductase | H(+) + NADH(2-) + Enzyme N6-(lipoyl)lysine ⇌ dihydrolipoylprotein + NAD(+) | intracellular | 1.8.1.4 | EFAU004_01091 or EFAU004_01092 or EFAU004_01093 or EFAU004_01094 | -
MNXR15075_i: acetyl-CoA:enzyme N6-(dihydrolipoyl)lysine S-acetyltransferase | dihydrolipoylprotein + acetyl-CoA(4-) ⇌ CoA + [Dihydrolipoyllysine-residue acetyltransferase] S-acetyldihydrolipoyllysine | intracellular | 2.3.1.12 | EFAU004_01092 or EFAU004_01091 or EFAU004_01093 or EFAU004_01094 | -
MNXR59470_i: R03270 | H(+) + [Dihydrolipoyllysine-residue acetyltransferase] S-acetyldihydrolipoyllysine + Thiamine diphosphate ⇌ 2-Hydroxyethyl-ThPP + Enzyme N6-(lipoyl)lysine | intracellular | 1.2.4.1 | EFAU004_01093 or EFAU004_01094 or EFAU004_01091 or EFAU004_01092 | -
MNXR59103_i: pyruvate:thiamin diphosphate acetaldehydetransferase (decarboxylating) | H(+) + H(+) + pyruvate + Thiamine diphosphate ⇌ CO(2) + 2-Hydroxyethyl-ThPP | intracellular | 1.2.4.1, 2.2.1.6, 4.1.1.1 | EFAU004_01093 or EFAU004_01094 or EFAU004_01802 or EFAU004_01091 or EFAU004_01092 | -
MNXR4383_i: ATP:oxaloacetate carboxy-lyase (transphosphorylating;phosphoenolpyruvate-forming) | CO(2) + ADP + phosphoenolpyruvate ⇌ ATP + oxaloacetate | intracellular | 4.1.1.49 | EFAU004_00495 | -
MNXR55831_i: GTP:oxaloacetate carboxy-lyase (adding GTP;phosphoenolpyruvate-forming) | H(+) + oxaloacetate + GTP ⇌ CO(2) + GDP(2-) + phosphoenolpyruvate | intracellular | 4.1.1.32 | EFAU004_00495 | -
MNXR56605_i: pyruvate:ferredoxin 2-oxidoreductase (CoA-acetylating) | H(+) + CO(2) + reduced ferredoxin + acetyl-CoA(4-) ⇌ CoA + oxidized ferredoxin + pyruvate | intracellular | 1.2.7.-, 1.2.7.1 | EFAU004_01091 or EFAU004_01092 or EFAU004_01093 or EFAU004_01094 or EFAU004_01169 or EFAU004_01675 | -
MNXR4545_i: ATP:pyruvate 2-O-phosphotransferase | pyruvate + ATP ⇌ H(+) + ADP + phosphoenolpyruvate | intracellular | 2.7.1.40 | EFAU004_01291 or EFAU004_00616 | -
MNXR1898_i: 2-phospho-D-glycerate hydro-lyase (phosphoenolpyruvate-forming) | H2O + phosphoenolpyruvate ⇌ 2-phospho-D-glycerate | intracellular | 4.2.1.11 | EFAU004_02073 | -
MNXR4195_i: 2-Phospho-D-glycerate 2,3-phosphomutase | 3-phospho-D-glycerate ⇌ 2-phospho-D-glycerate | intracellular | 5.4.2.1, 5.4.2.4 | EFAU004_00087 or EFAU004_00631 or EFAU004_01066 or EFAU004_01564 or EFAU004_02470 | -
MNXR57656_i: ITP:oxaloacetate carboxy-lyase (adding ITP; phosphoenolpyruvate-forming) | H(+) + CO(2) + phosphoenolpyruvate + IDP ⇌ ITP(3-) + oxaloacetate | intracellular | 4.1.1.32, 4.1.1.49 | EFAU004_00495 | -
MNXR39694_i: ATP:D-fructose-6-phosphate 1-phosphotransferase | H(+) + D-fructofuranose 1,6-bisphosphate(4-) + ADP ⇌ ATP + beta-D-fructofuranose 6-phosphate(2-) | intracellular | 2.7.1.11 | EFAU004_01292 or EFAU004_02103 | -
MNXR39683_i: D-Fructose-1,6-bisphosphate 1-phosphohydrolase | H2O + D-fructofuranose 1,6-bisphosphate(4-) ⇌ beta-D-fructofuranose 6-phosphate(2-) + phosphate | intracellular | 3.1.3.11 | EFAU004_02103 or EFAU004_01292 | -
MNXR35757_i: alpha-D-Glucose 6-phosphate ketol-isomerase | beta-D-fructofuranose 6-phosphate(2-) ⇌ alpha-D-glucose 6-phosphate(2-) | intracellular | 5.3.1.9 | EFAU004_01783 | -
MNXR15133_i: Protein-N(pai)-phosphohistidine:sugar N(pai)-phosphotransferase | 2 H(+) + alpha-D-glucose 6-phosphate(2-) + Protein histidine ⇌ D-glucopyranose + Protein N(pi)-phospho-L-histidine | intracellular | 2.7.1.69 | EFAU004_00409 or EFAU004_01836 | -
MNXR15929_i: Protein-N(pai)-phosphohistidine:sugar N(pai)-phosphotransferase | 2 H(+) + arbutin 6-phosphate + Protein histidine ⇌ hydroquinone O-beta-D-glucopyranoside + Protein N(pi)-phospho-L-histidine | intracellular | 2.7.1.69 | EFAU004_00409 or EFAU004_01836 | -
MNXR59641_i: Protein-N(pai)-phosphohistidine:sugar N(pai)-phosphotransferase | 2 H(+) + salicin-6-phosphate + Protein histidine ⇌ salicin + Protein N(pi)-phospho-L-histidine | intracellular | 2.7.1.69 | EFAU004_00409 or EFAU004_01836 | -
MNXR34277_i: alpha-D-Glucose 1-phosphate 1,6-phosphomutase | alpha-D-glucose 6-phosphate(2-) ⇌ alpha-D-glucose 1-phosphate(2-) | intracellular | 5.4.2.10, 5.4.2.2, 5.4.2.5, 5.4.2.6, 5.4.2.8 | EFAU004_02002 | -
MNXR6501_i: alpha-D-Glucose 6-phosphate ketol-isomerase | alpha-D-glucose 6-phosphate(2-) ⇌ beta-D-glucose 6-phosphate(2-) | intracellular | 5.1.3.15, 5.3.1.9 | EFAU004_01783 | -
MNXR31472_i: D-glucose-6-phosphate aldose-ketose-isomerase | beta-D-fructofuranose 6-phosphate(2-) ⇌ beta-D-glucose 6-phosphate(2-) | intracellular | 5.3.1.9 | EFAU004_01783 | -
MNXR5673_i: ATP:beta-D-glucose 6-phosphotransferase | H(+) + beta-D-glucose 6-phosphate(2-) + ADP ⇌ beta-D-glucose + ATP | intracellular | 2.7.1.1, 2.7.1.2 | EFAU004_01749 | -
MNXR6549_i: D-glucose 1-epimerase | beta-D-glucose ⇌ alpha-D-glucose | intracellular | 5.1.3.3 | EFAU004_00406 or EFAU004_00482 | -
MNXR14890_i: ATP:alpha-D-glucose 6-phosphotransferase | H(+) + alpha-D-glucose 6-phosphate(2-) + ADP ⇌ ATP + alpha-D-glucose | intracellular | 2.7.1.1, 2.7.1.2 | EFAU004_01749 | -
MNXR14892_i: alpha-D-Glucose 6-phosphate phosphohydrolase | H2O + alpha-D-glucose 6-phosphate(2-) ⇌ phosphate + alpha-D-glucose | intracellular | 3.1.3.9 | EFAU004_01749 | -
MNXR14977_i: Polyphosphate:D-glucose 6-phosphotransferase | an oligophosphate + alpha-D-glucose ⇌ an oligophosphate + alpha-D-glucose 6-phosphate(2-) | intracellular | 2.7.1.63 | EFAU004_01749 | -
MNXR14975_i: Polyphosphate:D-glucose 6-phosphotransferase | beta-D-glucose + an oligophosphate ⇌ an oligophosphate + beta-D-glucose 6-phosphate(2-) | intracellular | 2.7.1.63 | EFAU004_01749 | -
MNXR15930_i: Arbutin 6-phosphate glucohydrolase | H2O + arbutin 6-phosphate ⇌ hydroquinone + beta-D-glucose 6-phosphate(2-) | intracellular | 3.2.1.86 | EFAU004_00368 or EFAU004_00371 or EFAU004_00574 or EFAU004_00602 or EFAU004_00612 or EFAU004_01250 or EFAU004_02004 or EFAU004_02005 or EFAU004_02287 | -
MNXR54928_i: Salicin 6-phosphate glucohydrolase | H2O + salicin-6-phosphate ⇌ salicyl alcohol + beta-D-glucose 6-phosphate(2-) | intracellular | 3.2.1.86 | EFAU004_00368 or EFAU004_00371 or EFAU004_00574 or EFAU004_00602 or EFAU004_00612 or EFAU004_01250 or EFAU004_02004 or EFAU004_02005 or EFAU004_02287 | -
MNXR18585_i: ADP:D-glucose 6-phosphotransferase | H(+) + AMP + beta-D-glucose 6-phosphate(2-) ⇌ beta-D-glucose + ADP | intracellular | 2.7.1.147 | EFAU004_01749 | -
MNXR18584_i: ADP:D-glucose 6-phosphotransferase | H(+) + AMP + alpha-D-glucose 6-phosphate(2-) ⇌ ADP + alpha-D-glucose | intracellular | 2.7.1.147 | EFAU004_01749 | -
MNXR39702_i: ADP:D-fructose-6-phosphate 1-phosphotransferase | H(+) + AMP + D-fructofuranose 1,6-bisphosphate(4-) ⇌ ADP + beta-D-fructofuranose 6-phosphate(2-) | intracellular | 2.7.1.146 | EFAU004_01292 or EFAU004_02103 | -
MNXR4189_i: ATP:3-phospho-D-glycerate 1-phosphotransferase | 3-phosphonato-D-glyceroyl phosphate(4-) + ADP ⇌ 3-phospho-D-glycerate + ATP | intracellular | 2.7.2.3 | EFAU004_02075 | -